AGORA 1.03 Bacillus pseudofirmus OF4: Tetrahydrobiopterin metabolism
Organism: Bacillus pseudofirmus OF4
3 reactions and 2 genes.

reaction | equation | compartment | EC | gene rule | PMID
DHPR: 6, 7-Dihydropteridine Reductase | 6,7-dihydrobiopterin + H+ + NADH → NAD+ + 5,6,7,8-tetrahydrobiopterin | cytosol | 1.5.1.34 | g.1270.peg.2495 | -
GTPCI: GTP Cyclohydrolase I | GTP + H2O → 7,8-dihydroneopterin 3-triphosphate(4-) + Formate + H+ | cytosol | 3.5.4.16 | 398511.4.peg.2817 | -
r0398: NADPH:6, 7-Dihydropteridine Oxidoreductase Ec:1.5.1.34 | 6,7-dihydrobiopterin + H+ + NADPH → NADP+ + 5,6,7,8-tetrahydrobiopterin | cytosol | - | g.1270.peg.2495 | -

Genes: g.1270.peg.2495, 398511.4.peg.2817